One subsystem of AGORA2 Escherichia coli Envira 10 1, a genome-scale metabolic model of Escherichia coli Envira 10 1, version 2.01: 22 reactions and 38 genes.

1. Aminoacetone:Oxygen Oxidoreductase (Deaminating) (Flavin-Containing), EC 1.4.3.21, 1.4.3.4, 1.4.3.6
   ammonioacetone + H2O + O2 => Hydrogen peroxide + methylglyoxal + Ammonium  (cytosol)
   Genes: ECENVIRA101_RS09885
   Rhea 28189; KEGG R02529; MetaNetX MNXR95149

2. aspartate kinase, irreversible
   L-aspartate + ATP => 4-Phospho-L-aspartate + ADP  (cytosol)
   Genes: 1115998.3.2249.peg or 1115998.3.461.peg or 1115998.3.5133.peg

3. aspartate-semialdehyde dehydrogenase, EC 1.2.1.11
   L-Aspartate 4-semialdehyde + NADP+ + phosphate <=> 4-Phospho-L-aspartate + H+ + NADPH  (cytosol)
   Genes: 1115998.3.3180_2.peg or 1115998.3.4474_2.peg
   MetaNetX MNXR832

4. choline dehydrogenase, EC 1.1.1.-, 1.1.1.1
   Choline + NAD+ => betaine aldehyde + H+ + NADH  (cytosol)
   Genes: ECENVIRA101_RS04540 or (WP_001355796.1 or ECENVIRA101_RS04635 or ECENVIRA101_RS03565 or ECENVIRA101_RS26975 or ECENVIRA101_RS23335 or ECENVIRA101_RS08910 or WP_000737335.1)
   Rhea 33054; KEGG R08557; MetaNetX MNXR96697

5. betaine-aldehyde dehydrogenase, EC 1.2.1.8
   betaine aldehyde + H2O + NAD+ => glycine betaine + 2 H+ + NADH  (cytosol)
   Genes: ECENVIRA101_RS04545
   Rhea 15308; KEGG R02565; MetaNetX MNXR96237

6. betaine-aldehyde dehydrogenase, EC 1.2.1.8
   betaine aldehyde + H2O + NADP+ => glycine betaine + 2 H+ + NADPH  (cytosol)
   Genes: ECENVIRA101_RS04545
   Rhea 30070; KEGG R02566; MetaNetX MNXR96238

7. homoserine dehydrogenase (NADH), EC 1.1.1.3
   L-homoserine + NAD+ <=> L-Aspartate 4-semialdehyde + H+ + NADH  (cytosol)
   Genes: 1115998.3.2249_1.peg or 1115998.3.461_1.peg
   MetaNetX MNXR3044

8. homoserine dehydrogenase (NADPH), EC 1.1.1.3
   L-homoserine + NADP+ <=> L-Aspartate 4-semialdehyde + H+ + NADPH  (cytosol)
   Genes: 1115998.3.2249.peg or 1115998.3.461.peg
   MetaNetX MNXR3045

9. homoserine kinase, EC 2.7.1.39
   ATP + L-homoserine => ADP + H+ + O-phosphonato-L-homoserine(2-)  (cytosol)
   Genes: 1115998.3.462_6.peg
   Rhea 13988; KEGG R01771; MetaNetX MNXR100737

10. Threonine Synthase, EC 4.2.3.1
   H2O + O-phosphonato-L-homoserine(2-) => phosphate + L-threonine  (cytosol)
   Genes: 1115998.3.463.peg
   KEGG R01466; MetaNetX MNXR104846

11. Threonine aldolase
   L-threonine => Acetaldehyde + Glycine  (cytosol)
   Genes: 1115998.3.1353.peg or 1115998.3.1354.peg

12. glycine-cleavage complex, EC 1.4.4.2
   Glycine + H+ + Lipoylprotein => S-Aminomethyldihydrolipoylprotein + CO2  (cytosol)
   Genes: ECENVIRA101_RS19030
   MetaNetX MNXR55549

13. glycine cleavage complex, EC 2.1.2.10
   S-Aminomethyldihydrolipoylprotein + 5,6,7,8-Tetrahydrofolate => Dihydrolipolprotein + 5,10-Methylenetetrahydrofolate + Ammonium  (cytosol)
   Genes: (ECENVIRA101_RS19040 and ECENVIRA101_RS19035) or (WP_001028614.1 or ECENVIRA101_RS16925)
   MetaNetX MNXR82977

14. glycine-cleavage complex, EC 1.8.1.4
   Dihydrolipolprotein + NAD+ => H+ + Lipoylprotein + NADH  (cytosol)
   Genes: ECENVIRA101_RS02795 or (ECENVIRA101_RS19035 and ECENVIRA101_RS19030) or (unknown gene and ECENVIRA101_RS19035 and unknown gene)
   MetaNetX MNXR2572

15. Glycine Hydroxymethyltransferase, Reversible, EC 2.1.2.1
   L-serine + 5,6,7,8-Tetrahydrofolate <=> Glycine + H2O + 5,10-Methylenetetrahydrofolate  (cytosol)
   Genes: 1115998.3.3445.peg
   Rhea 15484; KEGG R00945; MetaNetX MNXR100142

16. glycine C-acetyltransferase, EC 2.3.1.29
   Acetyl-CoA + Glycine <=> L-2-amino-3-oxobutanoic acid + CoA  (cytosol)
   Genes: 1115998.3.4026_5.peg or 1115998.3.4709_4.peg
   MetaNetX MNXR69171

17. L-threonine dehydrogenase, EC 1.1.1.103
   NAD+ + L-threonine => L-2-amino-3-oxobutanoic acid + H+ + NADH  (cytosol)
   Genes: 1115998.3.4708.peg
   MetaNetX MNXR69968

18. L-Threonine Deaminase, EC 4.3.1.19
   L-threonine => 2-Oxobutanoate + Ammonium  (cytosol)
   Genes: 1115998.3.4170_2.peg or 1115998.3.4937_3.peg
   KEGG R00996; MetaNetX MNXR104714

19. O-carbamoyl-L-serine ammonia-lyase (decarboxylating; pyruvate-forming)
   H2O + H+ + O-Carbamoyl-L-serine <=> CO2 + 2 Ammonium + Pyruvate  (cytosol)
   Genes: WP_000626410.1

20. Phosphoserine Transaminase, EC 2.6.1.52
   3-phosphonatooxypyruvate(3-) + L-glutamate => 2-Oxoglutarate + O-Phospho-L-serine  (cytosol)
   Genes: 1115998.3.1396_2.peg
   Rhea 14332; KEGG R04173; MetaNetX MNXR103225

21. Phosphoserine Phosphatase (L-Serine), EC 3.1.3.3
   H2O + O-Phospho-L-serine => phosphate + L-serine  (cytosol)
   Genes: 1115998.3.443_4.peg
   Rhea 21211; KEGG R00582; MetaNetX MNXR103260

22. d_Serine deaminase, EC 4.3.1.18
   D-serine => Ammonium + Pyruvate  (cytosol)
   Genes: WP_000426424.1 or ECENVIRA101_RS16270
   MetaNetX MNXR84189

Genes: ECENVIRA101_RS09885, 1115998.3.3180_2.peg, 1115998.3.4474_2.peg, 1115998.3.2249.peg, 1115998.3.461.peg, 1115998.3.5133.peg, ECENVIRA101_RS04545, ECENVIRA101_RS04540, WP_001355796.1, ECENVIRA101_RS04635, ECENVIRA101_RS03565, ECENVIRA101_RS26975, ECENVIRA101_RS23335, ECENVIRA101_RS08910, WP_000737335.1, ECENVIRA101_RS19030, ECENVIRA101_RS19040, ECENVIRA101_RS19035, WP_001028614.1, ECENVIRA101_RS16925, ECENVIRA101_RS02795, 1115998.3.3445.peg, 1115998.3.4026_5.peg, 1115998.3.4709_4.peg, 1115998.3.2249_1.peg, 1115998.3.461_1.peg, 1115998.3.462_6.peg, WP_000626410.1, 1115998.3.1396_2.peg, 1115998.3.443_4.peg, WP_000426424.1, ECENVIRA101_RS16270, 1115998.3.1353.peg, 1115998.3.1354.peg, 1115998.3.4708.peg, 1115998.3.4170_2.peg, 1115998.3.4937_3.peg, 1115998.3.463.peg

Subsystem: Glycine, serine, alanine, and threonine metabolism